SRR9222247.asm1 (Gibbons-Lab/2021_microbiome_course_data): Transport (part 1 of 2)
Organism: an organism or community that the file does not name
182 reactions and 161 genes.
The model file names no subsystems; reactions are grouped by the subsystem or pathway that their identifiers have in BiGG, VMH, KEGG or MetaCyc, so a group may be only a fragment of its pathway.

- 2 Hydroxymethyl phenol [extracellular space] + H+ [extracellular space] ⇌ 2 Hydroxymethyl phenol [cytosol] + H+ [cytosol]. 2  hydroxymethyl phenol transport inout via proton symport, no gene assigned.
- 2-Oxobutanoate [extracellular space] ⇌ 2-Oxobutanoate [cytosol]. 2-Oxobutanoate transport (transport mechanism unknown - evidence from biolog data), no gene assigned.
- 2-Phosphoglycolate [extracellular space] + H+ [extracellular space] ⇌ 2-Phosphoglycolate [cytosol] + H+ [cytosol]. 2 Phosphoglycolate transport inout via proton symport, no gene assigned.
- 3 CMP [extracellular space] + H+ [extracellular space] → 3 CMP [cytosol] + H+ [cytosol]. 3  CMP transport in via proton symport, no gene assigned.
- 3 methylbutanoic acid [cytosol] + H+ [cytosol] ⇌ 3 methylbutanoic acid [extracellular space] + H+ [extracellular space]. 3 methylbutanoic acid transport H symport, no gene assigned.
- 3 UMP [extracellular space] + H+ [extracellular space] → 3 UMP [cytosol] + H+ [cytosol]. 3  UMP transport in via proton symport, no gene assigned.
- 4-Hydroxy-benzyl alcohol [extracellular space] ⇌ 4-Hydroxy-benzyl alcohol [cytosol]. MNXR68734, no gene assigned.
- Trans 4 Hydroxy L proline [extracellular space] ⇌ Trans 4 Hydroxy L proline [cytosol]. Trans-4-Hydroxy-L-proline transport (transport mechanism unknown - evidence from biolog data), no gene assigned.
- Acetoacetate [extracellular space] ⇌ Acetoacetate [cytosol]. Acetoacetate transport (transport mechanism unknown - evidence from biolog data), no gene assigned.
- N-Acetyl-D-glucosamine [extracellular space] + Phosphoenolpyruvate [cytosol] → N-Acetyl-D-glucosamine 6-phosphate [cytosol] + Pyruvate [cytosol]. N-Acetyl-D-glucosamine transport via PEP:Pyr PTS, encoded by k79_56_104 or (k79_71_73 and k79_71_74) or (k79_71_73 and k79_71_74 and k79_75_199) or (k79_71_73 and k79_71_74 and k79_71_76 and k79_75_199).
- D-Galactose [extracellular space] + Phosphoenolpyruvate [cytosol] ⇌ D-Galactose 6-phosphate [cytosol] + Pyruvate [cytosol]. Galactose transport via PTS, encoded by k79_102_2 and k79_71_73 and k79_71_74.
- Lactose [extracellular space] + Phosphoenolpyruvate [cytosol] ⇌ Lactose-6-phosphate [cytosol] + Pyruvate [cytosol]. Lactose transport via PEP:Pyr PTS, encoded by k79_102_2.
- Adenosine [extracellular space] + H+ [extracellular space] → Adenosine [cytosol] + H+ [cytosol]. Adenosine transport in via proton symport, encoded by k79_75_162.
- L-Alanine [extracellular space] + ATP [cytosol] + H2O [cytosol] → ADP [cytosol] + L-Alanine [cytosol] + H+ [cytosol] + Phosphate [cytosol]. L-alanine transport via ABC system, encoded by k79_104_10 or k79_24_6 or k79_73_9 or k79_75_139 or (k79_77_18 and k79_91_26).
- Arbutin [extracellular space] + Phosphoenolpyruvate [cytosol] → Arbutin 6-phosphate [cytosol] + Pyruvate [cytosol]. Arbutin transport via PEPPyr PTS, encoded by (k79_71_73 and k79_71_74) or (k79_71_73 and k79_71_75) or (k79_56_104 and k79_71_73 and k79_71_74).
- L-Arabinose [extracellular space] + ATP [cytosol] + H2O [cytosol] → ADP [cytosol] + L-Arabinose [cytosol] + H+ [cytosol] + Phosphate [cytosol]. L-arabinose transport via ABC system (EC 3.6.3.17), encoded by k79_103_26 and k79_42_40.
- L-Arabinose [extracellular space] + H+ [extracellular space] → L-Arabinose [cytosol] + H+ [cytosol]. L-arabinose transport via proton symport, encoded by k79_103_30 or k79_105_44.
- L-Ascorbate [extracellular space] + Phosphoenolpyruvate [cytosol] → L-ascorbate-6-phosphate [cytosol] + Pyruvate [cytosol]. L-ascorbate transport via PEP:Pyr PTS, encoded by k79_17_28 and k79_71_73 and k79_71_74.
- L-Aspartate [extracellular space] + ATP [cytosol] + H2O [cytosol] → ADP [cytosol] + L-Aspartate [cytosol] + H+ [cytosol] + Phosphate [cytosol]. L-aspartate transport via ABC system (EC 3.6.3.21), encoded by k79_104_10 or k79_24_6 or k79_73_9 or k79_75_139 or (k79_24_5 and k79_24_6) or (k79_104_11 and k79_115_47 and k79_64_93).
- L-Aspartate [extracellular space] + H+ [extracellular space] → L-Aspartate [cytosol] + H+ [cytosol]. L aspartate reversible transport via proton symport, encoded by k79_78_57 or k79_99_23.
- ATP [cytosol] + Biotin [extracellular space] + H2O [cytosol] → ADP [cytosol] + Biotin [cytosol] + H+ [cytosol] + Phosphate [cytosol]. Biotin ABC transporter, encoded by k79_19_56 and k79_31_4 and k79_31_5 and k79_31_6.
- ATP [cytosol] + Calcium [cytosol] + H2O [cytosol] → ADP [cytosol] + Calcium [extracellular space] + H+ [cytosol] + Phosphate [cytosol]. Calcium efflux  via ABC system (EC 3.6.3.8), encoded by k79_42_37 or k79_46_113.
- Calcium [cytosol] + H+ [extracellular space] → Calcium [extracellular space] + H+ [cytosol]. Calcium transport inout via proton antiporter, encoded by k79_99_9.
- ATP [cytosol] + Cadmium [cytosol] + H2O [cytosol] → ADP [cytosol] + Cadmium [extracellular space] + H+ [cytosol] + Phosphate [cytosol]. Cadmium transport out via ABC system (EC 3.6.3.3, 3.6.3.46), encoded by k79_85_19 or k79_85_3.
- ATP [cytosol] + Cellobiose [extracellular space] + H2O [cytosol] → ADP [cytosol] + Cellobiose [cytosol] + H+ [cytosol] + Phosphate [cytosol]. Cellobiose transport via ATP transporter, encoded by k79_46_77.
- ATP [cytosol] + Choline sulfate [extracellular space] + H2O [cytosol] → ADP [cytosol] + Choline sulfate [cytosol] + H+ [cytosol] + Phosphate [cytosol]. Choline sulfate transport in via ABC system, encoded by k79_105_41 or k79_48_26.
- CoA [extracellular space] ⇌ CoA [cytosol]. COAt, no gene assigned.
- ATP [cytosol] + L-Carnitine [extracellular space] + H2O [cytosol] → ADP [cytosol] + L-Carnitine [cytosol] + H+ [cytosol] + Phosphate [cytosol]. L-carnitine transport via ABC system, encoded by k79_105_41 or k79_48_26.
- ATP [cytosol] + L-Cysteine [extracellular space] + H2O [cytosol] → ADP [cytosol] + L-Cysteine [cytosol] + H+ [cytosol] + Phosphate [cytosol]. L-cysteine transport via ABC system (EC 3.6.3.21), encoded by k79_104_10 or k79_24_6 or k79_73_9 or k79_75_139 or (k79_104_10 and k79_73_9).
- Cytidine [extracellular space] + H+ [extracellular space] → Cytidine [cytosol] + H+ [cytosol]. Cytidine transport in via proton symport, encoded by k79_75_162.
- Chloride [extracellular space] ⇌ Chloride [cytosol]. Major Facilitator(MFS) TCDB:2.A.1.14.6, encoded by k79_93_14.
- D-Alanine [extracellular space] + H+ [extracellular space] → D-Alanine [cytosol] + H+ [cytosol]. D-alanine transport via proton symport, encoded by k79_65_37 or k79_78_52.
- Dodecanoate (n-C12:0) [periplasm] + H+ [periplasm] → Dodecanoate (n-C12:0) [cytosol] + H+ [cytosol]. Dodecanoate transport via proton symport, no gene assigned.
- Dextrin [extracellular space] + H+ [extracellular space] → Dextrin [cytosol] + H+ [cytosol]. Dextrin transport in via proton symport, no gene assigned.
- Diacetyl [cytosol] ⇌ Diacetyl [extracellular space]. Diacetyl diffusion, no gene assigned.
- Ala L asp L [extracellular space] + ATP [cytosol] + H2O [cytosol] → ADP [cytosol] + Ala L asp L [cytosol] + H+ [cytosol] + Phosphate [cytosol]. Dipeptide transport via ABC system  ala asp, encoded by k79_31_21 and k79_31_22 and k79_31_23 and k79_93_62.
- ATP [cytosol] + Gly glu L [extracellular space] + H2O [cytosol] → ADP [cytosol] + Gly glu L [cytosol] + H+ [cytosol] + Phosphate [cytosol]. Dipeptide transport via ABC system  gly glu, encoded by k79_31_21 and k79_31_22 and k79_31_23 and k79_93_62.
- ATP [cytosol] + H2O [cytosol] + Met L ala L C8H16N2O3S [extracellular space] → ADP [cytosol] + H+ [cytosol] + Met L ala L C8H16N2O3S [cytosol] + Phosphate [cytosol]. Dipeptide transport via ABC system  met ala, encoded by k79_31_21 and k79_31_22 and k79_31_23 and k79_93_62.
- ATP [cytosol] + Gly asp L [extracellular space] + H2O [cytosol] → ADP [cytosol] + Gly asp L [cytosol] + H+ [cytosol] + Phosphate [cytosol]. Dipeptide transport via ABC system  gly asp, encoded by k79_31_21 and k79_31_22 and k79_31_23 and k79_93_62.
- ATP [cytosol] + Gly pro L C7H12N2O3 [extracellular space] + H2O [cytosol] → ADP [cytosol] + Gly pro L C7H12N2O3 [cytosol] + H+ [cytosol] + Phosphate [cytosol]. Dipeptide transport via ABC system  gly pro L, encoded by k79_31_21 and k79_31_22 and k79_31_23 and k79_93_62.
- ATP [cytosol] + Cys Gly [extracellular space] + H2O [cytosol] → ADP [cytosol] + Cys Gly [cytosol] + H+ [cytosol] + Phosphate [cytosol]. Dipeptide transport via ABC system  cgly, encoded by k79_31_21 and k79_31_22 and k79_31_23 and k79_93_62.
- Ala L glu L [extracellular space] + ATP [cytosol] + H2O [cytosol] → ADP [cytosol] + Ala L glu L [cytosol] + H+ [cytosol] + Phosphate [cytosol]. Dipeptide transport via ABC system  ala glu, encoded by k79_31_21 and k79_31_22 and k79_31_23 and k79_93_62.
- ATP [cytosol] + Gly asn L [extracellular space] + H2O [cytosol] → ADP [cytosol] + Gly asn L [cytosol] + H+ [cytosol] + Phosphate [cytosol]. Dipeptide transport via ABC system  gly asn, encoded by k79_31_21 and k79_31_22 and k79_31_23 and k79_93_62.
- 5'-deoxyribose [cytosol] → 5'-deoxyribose [extracellular space]. 5-Deoxy-D-ribose transport by diffusion, no gene assigned.
- H+ [extracellular space] + D-Serine [extracellular space] → H+ [cytosol] + D-Serine [cytosol]. D-serine transport via proton symport, encoded by k79_78_52.
- 1-deoxy-D-xylulose [extracellular space] ⇌ 1-deoxy-D-xylulose [periplasm]. 1-deoxy-d-xyluose transport, no gene assigned.
- ATP [cytosol] + Fe2+ [extracellular space] + H2O [cytosol] → ADP [cytosol] + Fe2+ [cytosol] + H+ [cytosol] + Phosphate [cytosol]. Iron (II) transport via ABC system, encoded by k79_43_10 or k79_43_11 or k79_43_12 or k79_43_9 or k79_6_1 or k79_78_81 or (k79_56_89 and k79_56_90) or (k79_6_1 and k79_6_2) or (k79_56_88 and k79_56_90 and k79_56_91) or (k79_56_89 and k79_56_90 and k79_56_91).
- ATP [cytosol] + Fe(III)dicitrate [extracellular space] + H2O [cytosol] → ADP [cytosol] + 2 Citrate [cytosol] + Iron (Fe3+) [cytosol] + H+ [cytosol] + Phosphate [cytosol]. Iron transport from ferric-dicitrate via ABC system, encoded by k79_56_88 and k79_56_90.
- ATP [cytosol] + Iron (Fe3+) [extracellular space] + H2O [cytosol] → ADP [cytosol] + Iron (Fe3+) [cytosol] + H+ [cytosol] + Phosphate [cytosol]. Iron (III) transport via ABC system (EC 3.6.3.30), encoded by k79_46_24 or k79_56_26 or k79_56_64 or k79_56_65 or (k79_56_26 and k79_56_65) or (k79_56_64 and k79_56_65) or (k79_56_90 and k79_56_91).
- ATP [cytosol] + 2 Citrate [extracellular space] + Iron (Fe3+) [extracellular space] + H2O [cytosol] → ADP [cytosol] + 2 Citrate [cytosol] + Iron (Fe3+) [cytosol] + H+ [cytosol] + Phosphate [cytosol]. Iron  III  dicitrate transport via ABC system, encoded by k79_56_89 or (k79_56_64 and k79_56_65) or (k79_56_89 and k79_56_90).
- Formate [extracellular space] + H+ [extracellular space] → Formate [cytosol] + H+ [cytosol]. Formate transport in via proton symport, encoded by k79_63_103.
- D-Fructose [extracellular space] + Phosphoenolpyruvate [cytosol] → D-Fructose 1-phosphate [cytosol] + Pyruvate [cytosol]. D-fructose transport via PEP:Pyr PTS, encoded by k79_46_92 or k79_65_79 or k79_7_30 or (k79_17_28 and k79_17_29) or (k79_65_78 and k79_65_80) or (k79_65_79 and k79_65_80) or (k79_71_73 and k79_71_74) or (k79_65_78 and k79_65_79 and k79_65_80) or (k79_65_79 and k79_71_73 and k79_71_74) or (k79_65_80 and k79_71_73 and k79_71_74) or (k79_71_73 and k79_71_74 and k79_7_30) or (k79_65_78 and k79_65_79 and k79_65_80 and k79_71_73 and k79_71_74).
- Fumarate [extracellular space] + H+ [extracellular space] → Fumarate [cytosol] + H+ [cytosol]. Fumarate reversible transport via symport, encoded by k79_78_57.
- D Galactarate [extracellular space] + H+ [extracellular space] → D Galactarate [cytosol] + H+ [cytosol]. Galactarate transport in via proton symport, no gene assigned.
- D-Galactarate [extracellular space] ⇌ D-Galactarate [cytosol]. D-Galactarate transport (transport mechanism unknown - evidence from biolog data), no gene assigned.
- ATP [cytosol] + Galactomannan(n=4 repeat units mannose, alpha-1,4 man) [extracellular space] + H2O [cytosol] → ADP [cytosol] + Galactomannan(n=4 repeat units mannose, alpha-1,4 man) [cytosol] + H+ [cytosol] + Phosphate [cytosol]. Galactomannan transport via ABC system, encoded by k79_31_21 and k79_31_23 and k79_42_90 and k79_71_18 and k79_93_60.
- ATP [cytosol] + Galactomannan(n=6 repeat units mannose, alpha-1,4 man) [extracellular space] + H2O [cytosol] → ADP [cytosol] + Galactomannan(n=6 repeat units mannose, alpha-1,4 man) [cytosol] + H+ [cytosol] + Phosphate [cytosol]. Galactomannan transport via ABC system, encoded by k79_31_21 and k79_31_23 and k79_42_90 and k79_71_18 and k79_93_60.
- Galactitol [extracellular space] + Phosphoenolpyruvate [cytosol] → Galactitol 1-phosphate [cytosol] + Pyruvate [cytosol]. Galactitol transport via PEP:Pyr PTS, encoded by k79_71_73 and k79_71_74.
- D-Galacturonate [extracellular space] + H+ [extracellular space] → D-Galacturonate [cytosol] + H+ [cytosol]. D-galacturonate transport via proton symport, reversible, encoded by k79_3_27.
- ATP [cytosol] + D-Galactose [extracellular space] + H2O [cytosol] → ADP [cytosol] + D-Galactose [cytosol] + H+ [cytosol] + Phosphate [cytosol]. D-galactose transport via ABC system (EC 3.6.3.17), encoded by k79_0_2 and k79_0_3.
- D-Galactose [extracellular space] + H+ [extracellular space] → D-Galactose [cytosol] + H+ [cytosol]. D galactose transport in via proton symport, encoded by k79_103_30.
- D-Glucosamine [extracellular space] + Phosphoenolpyruvate [cytosol] → D-Glucosamine 6-phosphate [cytosol] + Pyruvate [cytosol]. D-glucosamine transport via PEP:Pyr PTS, encoded by k79_103_16 or k79_56_104 or (k79_71_73 and k79_71_74) or (k79_71_73 and k79_71_74 and k79_71_76).
- ATP [cytosol] + Glucomannan (n=4 repeat units, glc beta-1,4 man) [extracellular space] + H2O [cytosol] → ADP [cytosol] + Glucomannan (n=4 repeat units, glc beta-1,4 man) [cytosol] + H+ [cytosol] + Phosphate [cytosol]. Glucomannan transport via ABC system, encoded by k79_31_21 and k79_31_23 and k79_42_90 and k79_71_18 and k79_93_60.
- ATP [cytosol] + Glucomannan (n=6 repeat units, glc beta-1,4 man) [extracellular space] + H2O [cytosol] → ADP [cytosol] + Glucomannan (n=6 repeat units, glc beta-1,4 man) [cytosol] + H+ [cytosol] + Phosphate [cytosol]. Glucomannan transport via ABC system, encoded by k79_31_21 and k79_31_23 and k79_42_90 and k79_71_18 and k79_93_60.
- D-Gluconate [extracellular space] + H+ [extracellular space] → D-Gluconate [cytosol] + H+ [cytosol]. D-gluconate transport via proton symport, reversible, encoded by k79_73_56.
- D-Glucuronate [extracellular space] + H+ [extracellular space] → D-Glucuronate [cytosol] + H+ [cytosol]. D-glucuronate transport via proton symport, reversible, encoded by k79_3_27.
- ATP [cytosol] + D-Glucose [extracellular space] + H2O [cytosol] → ADP [cytosol] + D-Glucose [cytosol] + H+ [cytosol] + Phosphate [cytosol]. D-glucose transport via ABC system (EC 3.6.3.17), encoded by (k79_0_2 and k79_0_3) or (k79_103_26 and k79_105_45) or (k79_103_27 and k79_24_3) or (k79_103_25 and k79_103_26 and k79_103_27 and k79_24_3).
- D-Glucose [extracellular space] + Phosphoenolpyruvate [cytosol] → D-Glucose 6-phosphate [cytosol] + Pyruvate [cytosol]. D-glucose transport via PEP:Pyr PTS, encoded by k79_56_104 or k79_75_109 or (k79_71_73 and k79_71_74) or (k79_71_75 and k79_71_76) or (k79_65_79 and k79_71_73 and k79_71_74) or (k79_65_80 and k79_71_73 and k79_71_74) or (k79_71_73 and k79_71_74 and k79_71_76) or (k79_19_73 and k79_71_73 and k79_71_74 and k79_71_76).
- ATP [cytosol] + L-Glutamine [extracellular space] + H2O [cytosol] → ADP [cytosol] + L-Glutamine [cytosol] + H+ [cytosol] + Phosphate [cytosol]. L-glutamine transport via ABC system (EC 3.6.3.21), encoded by k79_104_10 or k79_24_6 or k79_48_23 or k79_73_9 or k79_75_139 or (k79_104_10 and k79_73_9) or (k79_24_6 and k79_73_9) or (k79_24_5 and k79_73_10 and k79_73_9) or (k79_115_47 and k79_115_48 and k79_115_49 and k79_115_50).
- ATP [cytosol] + Beta-1,3/1,4-glucan (Barley, n=6, Glc beta1->3,4 Glc) [extracellular space] + H2O [cytosol] → ADP [cytosol] + Beta-1,3/1,4-glucan (Barley, n=6, Glc beta1->3,4 Glc) [cytosol] + H+ [cytosol] + Phosphate [cytosol]. Glucan transport via ATP transporter, no gene assigned.
- ATP [cytosol] + Beta-1,3/1,4-glucan (Barley, n=4, Glc beta1->3,4 Glc) [extracellular space] + H2O [cytosol] → ADP [cytosol] + Beta-1,3/1,4-glucan (Barley, n=4, Glc beta1->3,4 Glc) [cytosol] + H+ [cytosol] + Phosphate [cytosol]. Glucan transport via ATP transporter, no gene assigned.
- ATP [cytosol] + L-Glutamate [extracellular space] + H2O [cytosol] → ADP [cytosol] + L-Glutamate [cytosol] + H+ [cytosol] + Phosphate [cytosol]. L-glutamate transport via ABC system (EC 3.6.3.21), encoded by k79_104_10 or k79_24_6 or k79_73_9 or k79_75_139 or (k79_24_5 and k79_24_6) or (k79_24_6 and k79_73_9) or (k79_104_11 and k79_115_47 and k79_64_93).
- L-Glutamate [extracellular space] + H+ [extracellular space] → L-Glutamate [cytosol] + H+ [cytosol]. L glutamate transport via proton symport  reversible, encoded by k79_78_57 or k79_99_23.
- L-Glutamate [extracellular space] + Sodium [extracellular space] → L-Glutamate [cytosol] + Sodium [cytosol]. Na+/glutamate symport, encoded by k79_78_57 or k79_99_23.
- ATP [cytosol] + Glycine betaine [extracellular space] + H2O [cytosol] → ADP [cytosol] + Glycine betaine [cytosol] + H+ [cytosol] + Phosphate [cytosol]. Glycine betaine transport via ABC system, encoded by k79_105_41 or k79_86_43 or k79_92_58 or k79_99_51 or (k79_46_75 and k79_92_58).
- ATP [cytosol] + Glycerol 3-phosphate [extracellular space] + H2O [cytosol] → ADP [cytosol] + Glycerol 3-phosphate [cytosol] + H+ [cytosol] + Phosphate [cytosol]. Sn-Glycerol 3-phosphate transport via ABC system (EC 3.6.3.20), encoded by (k79_105_44 and k79_24_3 and k79_8_12) or (k79_42_41 and k79_8_12 and k79_8_13).
- ATP [cytosol] + Glycine [periplasm] + H2O [cytosol] → ADP [cytosol] + Glycine [cytosol] + H+ [cytosol] + Phosphate [cytosol]. Glycine transport via ABC system, encoded by k79_86_56 or (k79_104_11 and k79_24_6).
- ATP [cytosol] + Reduced glutathione [extracellular space] + H2O [cytosol] → ADP [cytosol] + Reduced glutathione [cytosol] + H+ [cytosol] + Phosphate [cytosol]. Glutathione transport, encoded by (k79_104_10 and k79_73_9) or (k79_24_6 and k79_73_9) or (k79_31_24 and k79_71_21) or (k79_31_22 and k79_46_77 and k79_71_22) or (k79_46_77 and k79_71_21 and k79_71_22) or (k79_31_22 and k79_31_23 and k79_46_77 and k79_71_22) or (k79_31_22 and k79_46_77 and k79_71_20 and k79_71_22) or (k79_31_23 and k79_46_77 and k79_71_21 and k79_71_22) or (k79_46_77 and k79_71_20 and k79_71_21 and k79_71_22).
- Hydrogen sulfide [cytosol] ⇌ Hydrogen sulfide [extracellular space]. H2s transport (diffusion), spontaneous (no gene).
- ATP [cytosol] + H2O [cytosol] + Bicarbonate [extracellular space] → ADP [cytosol] + H+ [cytosol] + Bicarbonate [cytosol] + Phosphate [cytosol]. Bicarbonate transport via ABC, encoded by k79_105_41.
- ATP [cytosol] + H2O [cytosol] + Protoheme [extracellular space] → ADP [cytosol] + H+ [cytosol] + Protoheme [cytosol] + Phosphate [cytosol]. Heme transport via ABC system (EC 3.6.3.41), encoded by k79_56_26 or (k79_56_89 and k79_56_90).
- ATP [cytosol] + H2O [cytosol] + Hexanesulfonate [extracellular space] → ADP [cytosol] + H+ [cytosol] + Hexanesulfonate [cytosol] + Phosphate [cytosol]. Hexanesulfonate transport via ABC system, encoded by k79_92_58.
- Mercury charged 2 [extracellular space] ⇌ Mercury charged 2 [cytosol]. Mercury transport, encoded by k79_85_2.
- ATP [cytosol] + H2O [cytosol] + L-Histidine [extracellular space] → ADP [cytosol] + H+ [cytosol] + L-Histidine [cytosol] + Phosphate [cytosol]. L-histidine transport via ABC system (EC 3.6.3.21), encoded by k79_104_10 or k79_24_6 or k79_73_9 or k79_75_139.
- 4-Amino-5-hydroxymethyl-2-methylpyrimidine [extracellular space] + ATP [cytosol] + H2O [cytosol] → 4-Amino-5-hydroxymethyl-2-methylpyrimidine [cytosol] + ADP [cytosol] + H+ [cytosol] + Phosphate [cytosol]. Hydroxymethl pyrimidine phosphate ABC transport, encoded by k79_59_21 or (k79_59_20 and k79_59_21).
- H+ [extracellular space] + Hydroquinone [extracellular space] ⇌ H+ [cytosol] + Hydroquinone [cytosol]. Hydroquinone transport inout via proton symport, no gene assigned.
- Indole 3 acetaldehyde [cytosol] ⇌ Indole 3 acetaldehyde [extracellular space]. Indoleacetaldehyde transport  extracellular, no gene assigned.
- ATP [cytosol] + H2O [cytosol] + L-Isoleucine [extracellular space] → ADP [cytosol] + H+ [cytosol] + L-Isoleucine [cytosol] + Phosphate [cytosol]. L-isoleucine transport via ABC system, encoded by k79_104_10 or k79_24_6 or k79_73_9 or k79_75_139 or (k79_77_18 and k79_91_26).
- H+ [extracellular space] + L-Isoleucine [extracellular space] → H+ [cytosol] + L-Isoleucine [cytosol]. L isoleucine reversible transport via proton symport, encoded by k79_75_191.
- Myo-Inositol [extracellular space] ⇌ Myo-Inositol [cytosol]. Myo-Inositol transport (transport mechanism unknown - evidence from biolog data), no gene assigned.
- ATP [cytosol] + H2O [cytosol] + Myo-Inositol [extracellular space] → ADP [cytosol] + H+ [cytosol] + Myo-Inositol [cytosol] + Phosphate [cytosol]. Inositol transport in via ABC transport, encoded by k79_105_43 and k79_42_40.
- H+ [extracellular space] + Inosine [extracellular space] → H+ [cytosol] + Inosine [cytosol]. Inosine transport in via proton symport, encoded by k79_75_162.
- ATP [cytosol] + H2O [cytosol] + Lactose [extracellular space] → ADP [cytosol] + H+ [cytosol] + Lactose [cytosol] + Phosphate [cytosol]. Lactose transport via ABC system (import), encoded by k79_42_91 or (k79_103_26 and k79_105_45) or (k79_113_3 and k79_113_4).
- L-Cysteate [extracellular space] + ATP [cytosol] + H2O [cytosol] → L-Cysteate [cytosol] + ADP [cytosol] + H+ [cytosol] + Phosphate [cytosol]. Cysteate transport via ABC system, encoded by k79_92_58.